A KEGG organism pathway
Organism: Pandoraea sp. XY-2 (Prokaryotes > Bacteria > Betaproteobacteria > Pandoraea)
The steps and any description are KEGG's general ones. This genome's genes are matched to them by orthology.

## Reaction sequence 1
1) D-Glucose 1-phosphate => dTDP-glucose. dTTP + D-Glucose 1-phosphate <=> Diphosphate + dTDP-glucose (R02328, EC 2.7.7.24). Catalysed by glucose-1-phosphate thymidylyltransferase: rfbA (DRB87_17420).
2) dTDP-glucose => dTDP-4-oxo-6-deoxy-D-glucose. dTDP-glucose <=> dTDP-4-oxo-6-deoxy-D-glucose + H2O (R06513, EC 4.2.1.46). Catalysed by dTDP-glucose 4,6-dehydratase: rfbB (DRB87_17425).
3) dTDP-4-oxo-6-deoxy-D-glucose <=> dTDP-4-dehydro-beta-L-rhamnose (R06514, EC 5.1.3.13). Catalysed by dTDP-4-dehydrorhamnose 3,5-epimerase: rfbC (DRB87_17415).
4) dTDP-4-dehydro-beta-L-rhamnose => dTDP-L-rhamnose. dTDP-L-rhamnose + NADP+ <=> dTDP-4-dehydro-beta-L-rhamnose + NADPH + H+ (R02777, EC 1.1.1.133). Catalysed by dTDP-4-dehydrorhamnose reductase: rfbD (DRB87_09465).

## Reaction sequence 2
1) UDP-N-acetyl-alpha-D-glucosamine <=> UDP-N-acetyl-D-mannosamine (R00420, EC 5.1.3.14). Catalysed by UDP-N-acetylglucosamine 2-epimerase (non-hydrolysing): DRB87_21975.
2) UDP-N-acetyl-D-mannosamine => UDP-N-acetyl-D-mannosaminouronate. UDP-N-acetyl-D-mannosamine + 2 NAD+ + H2O <=> UDP-N-acetyl-D-mannosaminouronate + 2 NADH + 2 H+ (R03317, EC 1.1.1.336). Catalysed by UDP-N-acetyl-D-mannosaminuronic acid dehydrogenase: DRB87_21970.

## Further reactions
UDP-N-acetyl-alpha-D-glucosamine => UDP-2-acetamido-4-dehydro-2,6-dideoxyglucose. UDP-N-acetyl-alpha-D-glucosamine <=> UDP-2-acetamido-4-dehydro-2,6-dideoxyglucose + H2O (R10266, EC 4.2.1.135). Catalysed by UDP-N-acetylglucosamine 4,6-dehydratase: DRB87_21930.
UDP-glucose => UDP-glucuronate. UDP-glucose + H2O + 2 NAD+ <=> UDP-glucuronate + 2 NADH + 2 H+ (R00286, EC 1.1.1.22). Catalysed by UDPglucose 6-dehydrogenase: DRB87_05740.
CDP-4-dehydro-6-deoxy-D-glucose => CDP-4-dehydro-3,6-dideoxy-D-glucose. CDP-4-dehydro-3,6-dideoxy-D-glucose + NAD+ + H2O <=> CDP-4-dehydro-6-deoxy-D-glucose + NADH + H+ (R03391, EC 1.17.1.1). Catalysed by CDP-4-dehydro-6-deoxyglucose reductase, E3: DRB87_17695.
CDP-4-dehydro-6-deoxy-D-glucose => CDP-4-dehydro-3,6-dideoxy-D-glucose. CDP-4-dehydro-3,6-dideoxy-D-glucose + NADP+ + H2O <=> CDP-4-dehydro-6-deoxy-D-glucose + NADPH + H+ (R03392, EC 1.17.1.1). Catalysed by CDP-4-dehydro-6-deoxyglucose reductase, E3: DRB87_17695.
D-Glucose 1-phosphate <=> UDP-glucose. UTP + D-Glucose 1-phosphate <=> Diphosphate + UDP-glucose (R00289, EC 2.7.7.9). Catalysed by UTP--glucose-1-phosphate uridylyltransferase: galU (DRB87_14940).
N-Acetyl-alpha-D-glucosamine 1-phosphate => UDP-N-acetyl-alpha-D-glucosamine. UTP + N-Acetyl-alpha-D-glucosamine 1-phosphate <=> Diphosphate + UDP-N-acetyl-alpha-D-glucosamine (R00416, EC 2.7.7.23). Catalysed by bifunctional UDP-N-acetylglucosamine pyrophosphorylase / glucosamine-1-phosphate N-acetyltransferase: glmU (DRB87_01630).

This pathway is O-Antigen nucleotide sugar biosynthesis - Pandoraea sp. XY-2.
KEGG pathway pand00541
Class: Metabolism > Glycan biosynthesis and metabolism

## Modules complete in this genome
dTDP-L-Rha biosynthesis, Glc-1P => dTDP-L-Rha (M00793)
UDP-ManNAcA biosynthesis, UDP-GlcNAc => UDP-ManNAcA (M01014)
